Pantothenate and CoA biosynthesis in an organism or community that the file does not name
Subsystem of S38_minglc_871_04-11-2021 (andreas-wagner-uzh/community-assembly-2022), a genome-scale metabolic model of an organism or community that the file does not name. It holds 7 reactions.
The model file names no subsystems; reactions are grouped by the subsystem or pathway that their identifiers have in BiGG, VMH, KEGG or MetaCyc, so a group may be only a fragment of its pathway.

1. (R)-4'-Phosphopantothenate:L-cysteine ligase
   ATP + L-Cysteine + 4-phosphopantothenate => PPi + AMP + (R)-4'-Phosphopantothenoyl-L-cysteine  (cytosol)

2. rxn01789
   NAD + pant-R <=> NADH + H+ + (R)-4-Dehydropantoate  (cytosol)

3. (R)-4-dehydropantoate:NAD+ 4-oxidoreductase
   H2O + NAD + (R)-4-Dehydropantoate <=> NADH + H+ + (R)-3,3-Dimethylmalate  (cytosol)

4. (R)-3,3-Dimethylmalate:NAD+ oxidoreductase (decarboxylating)
   NAD + (R)-3,3-Dimethylmalate <=> NADH + CO2 + H+ + 3mob  (cytosol)

5. 2-Acetolactate pyruvate-lyase (carboxylating)
   2 Pyruvate => CO2 + ALCTT  (cytosol)

6. 2,3-Dihydroxy-3-methylbutanoate:NADP+ oxidoreductase (isomerizing)
   NADPH + H+ + ALCTT => NADP + 2,3-Dihydroxy-isovalerate  (cytosol)

7. 2,3-Dihydroxy-3-methylbutanoate hydro-lyase
   2,3-Dihydroxy-isovalerate => H2O + 3mob  (cytosol)